# Metabolic pathways - Deinococcus aquaticus (part 7 of 7)
KEGG pathway daqu01100
Organism: Deinococcus aquaticus (Prokaryotes > Bacteria > Deinococcota > Deinococcus)
Projected from a reference pathway through KEGG orthologs, so not all of it need apply to this organism.

[Further reactions]
5-Oxoproline <=> L-Glutamate. ATP + 5-Oxoproline + 2 H2O <=> ADP + Orthophosphate + L-Glutamate (R00251, EC 3.5.2.9). Catalysed by 5-oxoprolinase (ATP-hydrolysing) subunit A: pxpA (M8445_02375); 5-oxoprolinase (ATP-hydrolysing) subunit B: M8445_02365; 5-oxoprolinase (ATP-hydrolysing) subunit C: M8445_02370.
Propanoate <=> Propanoyl-CoA. ATP + Propanoate + CoA <=> AMP + Diphosphate + Propanoyl-CoA (R00925, EC 6.2.1.1). Catalysed by acetyl-CoA synthetase: M8445_02420, M8445_04520, acs.
Propanoate <=> Propanoyl phosphate. ATP + Propanoate <=> ADP + Propanoyl phosphate (R01353, EC 2.7.2.1). Catalysed by acetate kinase: M8445_04490.
D-Tagatose 6-phosphate <=> D-Tagatose 1,6-bisphosphate. D-Tagatose 6-phosphate + ATP <=> D-Tagatose 1,6-bisphosphate + ADP (R03236, EC 2.7.1.11). Catalysed by 6-phosphofructokinase 1: pfkA.
D-Tagatose 6-phosphate <=> D-Tagatose 1,6-bisphosphate. CTP + D-Tagatose 6-phosphate <=> CDP + D-Tagatose 1,6-bisphosphate (R03237, EC 2.7.1.11). Catalysed by 6-phosphofructokinase 1: pfkA.
D-Tagatose 6-phosphate <=> D-Tagatose 1,6-bisphosphate. UTP + D-Tagatose 6-phosphate <=> UDP + D-Tagatose 1,6-bisphosphate (R03238, EC 2.7.1.11). Catalysed by 6-phosphofructokinase 1: pfkA.
D-Tagatose 6-phosphate <=> D-Tagatose 1,6-bisphosphate. ITP + D-Tagatose 6-phosphate <=> IDP + D-Tagatose 1,6-bisphosphate (R03239, EC 2.7.1.11). Catalysed by 6-phosphofructokinase 1: pfkA.
myo-Inositol 4-phosphate <=> myo-Inositol. myo-Inositol 4-phosphate + H2O <=> myo-Inositol + Orthophosphate (R01186, EC 3.1.3.25). Catalysed by myo-inositol-1(or 4)-monophosphatase: M8445_10350.
Agmatine <=> N-Carbamoylputrescine. Agmatine + H2O <=> N-Carbamoylputrescine + Ammonia (R01416, EC 3.5.3.12). Catalysed by agmatine deiminase: M8445_05250.
N-Carbamoylputrescine <=> Putrescine. N-Carbamoylputrescine + H2O <=> Putrescine + CO2 + Ammonia (R01152, EC 3.5.1.53). Catalysed by N-carbamoylputrescine amidase: aguB (M8445_05215).
4-Aminobutyraldehyde <=> 4-Aminobutanoate. 4-Aminobutyraldehyde + NADP+ + H2O <=> 4-Aminobutanoate + NADPH + H+ (R01986, EC 1.2.1.3). Catalysed by aldehyde dehydrogenase (NAD+): M8445_07205.
4-Aminobutyraldehyde <=> 4-Aminobutanoate. 4-Aminobutyraldehyde + NAD+ + H2O <=> 4-Aminobutanoate + NADH + H+ (R02549, EC 1.2.1.3). Catalysed by aldehyde dehydrogenase (NAD+): M8445_07205.
Carboxyspermidine <=> Spermidine. Carboxyspermidine <=> Spermidine + CO2 (R09081, EC 4.1.1.96). Catalysed by carboxynorspermidine decarboxylase: nspC.
Agmatine <=> N1-[(S)-3-amino-3-carboxypropyl]agmatine. N1-[(S)-3-amino-3-carboxypropyl]agmatine + NADP+ + H2O <=> Agmatine + L-Aspartate 4-semialdehyde + NADPH + H+ (R13291, EC 1.5.1.55). Catalysed by carboxyaminopropylagmatine dehydrogenase: M8445_09310.
N1-[(S)-3-amino-3-carboxypropyl]agmatine <=> N1-(3-Aminopropyl)agmatine. N1-[(S)-3-amino-3-carboxypropyl]agmatine <=> N1-(3-Aminopropyl)agmatine + CO2 (R13284, EC 4.1.1.127). Catalysed by carboxyaminopropylagmatine decarboxylase: nspC.
5-Hydroxy-N-formylkynurenine <=> 5-Hydroxykynurenine. 5-Hydroxy-N-formylkynurenine + H2O <=> 5-Hydroxykynurenine + Formate (R04911, EC 3.5.1.9). Catalysed by arylformamidase: M8445_01065.
Creatinine <=> Creatine. Creatinine + H2O <=> Creatine (R01884, EC 3.5.2.10). Catalysed by creatinine amidohydrolase: M8445_06735.
L-Glutamate 5-semialdehyde <=> L-Glutamate. L-Glutamate 5-semialdehyde + NAD+ + H2O <=> L-Glutamate + NADH + H+ (R00245, EC 1.2.1.88). Catalysed by 1-pyrroline-5-carboxylate dehydrogenase: pruA, M8445_12155.
3'-Phosphoadenylyl sulfate <=> Adenylyl sulfate. 3'-Phosphoadenylyl sulfate + H2O <=> Adenylyl sulfate + Orthophosphate (R00508, EC 3.1.3.7). Catalysed by bifunctional oligoribonuclease and PAP phosphatase NrnA: M8445_13960.
Raffinose <=> Sucrose. Raffinose + H2O <=> D-Galactose + Sucrose (R01103, EC 3.2.1.22). Catalysed by alpha-galactosidase: M8445_14240.
Melibiose <=> D-Glucose. Melibiose + H2O <=> D-Galactose + D-Glucose (R01101, EC 3.2.1.22). Catalysed by alpha-galactosidase: M8445_14240.
D-Gal alpha 1->6D-Gal alpha 1->6D-Glucose <=> D-Galactose. D-Gal alpha 1->6D-Gal alpha 1->6D-Glucose + H2O <=> D-Galactose + Melibiose (R05549, EC 3.2.1.22). Catalysed by alpha-galactosidase: M8445_14240.
Raffinose <=> Stachyose. Stachyose + H2O <=> Raffinose + D-Galactose (R03634, EC 3.2.1.22). Catalysed by alpha-galactosidase: M8445_14240.
sn-Glycerol 3-phosphate <=> Glycerone phosphate. sn-Glycerol 3-phosphate + NAD+ <=> Glycerone phosphate + NADH + H+ (R00842, EC 1.1.1.94). Catalysed by glycerol-3-phosphate dehydrogenase (NAD(P)+): M8445_07325.
sn-Glycerol 3-phosphate <=> Glycerone phosphate. sn-Glycerol 3-phosphate + NADP+ <=> Glycerone phosphate + NADPH + H+ (R00844, EC 1.1.1.94). Catalysed by glycerol-3-phosphate dehydrogenase (NAD(P)+): M8445_07325.
sn-Glycerol 3-phosphate <=> Glycerol. ATP + Glycerol <=> ADP + sn-Glycerol 3-phosphate (R00847, EC 2.7.1.30). Catalysed by glycerol kinase: glpK (M8445_15360).
sn-Glycerol 3-phosphate <=> Glycerone phosphate. sn-Glycerol 3-phosphate + FAD <=> Glycerone phosphate + FADH2 (R00848, EC 1.1.5.3). Catalysed by glycerol-3-phosphate dehydrogenase: M8445_15365.
sn-Glycerol 3-phosphate <=> 1-Acyl-sn-glycerol 3-phosphate. Acyl phosphate + sn-Glycerol 3-phosphate <=> 1-Acyl-sn-glycerol 3-phosphate + Orthophosphate (R12241, EC 2.3.1.275). Catalysed by acyl phosphate:glycerol-3-phosphate acyltransferase: plsY (M8445_01170), M8445_05340.
1,2-Diacyl-sn-glycerol <=> Phosphatidate. ATP + 1,2-Diacyl-sn-glycerol <=> ADP + Phosphatidate (R02240, EC 2.7.1.107). Catalysed by diacylglycerol kinase (ATP): M8445_13635.
1,2-Diacyl-sn-glycerol <=> 3-D-Glucosyl-1,2-diacylglycerol. UDP-glucose + 1,2-Diacyl-sn-glycerol <=> UDP + 3-D-Glucosyl-1,2-diacylglycerol (R02689, EC 2.4.1.315). Catalysed by processive 1,2-diacylglycerol beta-glucosyltransferase: M8445_13765.
3-D-Glucosyl-1,2-diacylglycerol <=> Diglucosyldiacylglycerol. 3-D-Glucosyl-1,2-diacylglycerol + UDP-glucose <=> Diglucosyldiacylglycerol + UDP (R04377, EC 2.4.1.315). Catalysed by processive 1,2-diacylglycerol beta-glucosyltransferase: M8445_13765.
1,2-Diacyl-sn-glycerol <=> 1,2-Diacyl-3-alpha-D-glucosyl-sn-glycerol. UDP-glucose + 1,2-Diacyl-sn-glycerol <=> UDP + 1,2-Diacyl-3-alpha-D-glucosyl-sn-glycerol (R10850, EC 2.4.1.337). Catalysed by 1,2-diacylglycerol 3-alpha-glucosyltransferase: M8445_08955.
N-Acetyl-D-glucosamine 6-phosphate <=> D-Glucosamine 6-phosphate. N-Acetyl-D-glucosamine 6-phosphate + H2O <=> D-Glucosamine 6-phosphate + Acetate (R02059, EC 3.5.1.25). Catalysed by N-acetylglucosamine-6-phosphate deacetylase: nagA (M8445_16060).
N-Acetyl-D-glucosamine 6-phosphate <=> N-Acetyl-D-mannosamine 6-phosphate (R02087, EC 5.1.3.9). Catalysed by N-acylglucosamine-6-phosphate 2-epimerase: M8445_12680.
N-Acetyl-D-glucosamine 6-phosphate <=> N-Acetylmuramic acid 6-phosphate. (R)-Lactate + N-Acetyl-D-glucosamine 6-phosphate <=> N-Acetylmuramic acid 6-phosphate + H2O (R08555, EC 4.2.1.126). Catalysed by N-acetylmuramic acid 6-phosphate etherase: murQ (M8445_15135).
Lactosylceramide <=> Globotriaosylceramide. H2O + Globotriaosylceramide <=> D-Galactose + Lactosylceramide (R05961, EC 3.2.1.22). Catalysed by alpha-galactosidase: M8445_14240.
Ethanolamine <=> Acetaldehyde. Ethanolamine <=> Acetaldehyde + Ammonia (R00749, EC 4.3.1.7). Catalysed by ethanolamine ammonia-lyase large subunit: M8445_15055; ethanolamine ammonia-lyase small subunit: eutC (M8445_15060).
D-Glucose 6-phosphate <=> D-Glucose. ATP + D-Glucose <=> ADP + D-Glucose 6-phosphate (R00299, EC 2.7.1.2). Catalysed by glucokinase: M8445_05455.
D-Glucose 6-phosphate <=> D-Fructose 6-phosphate (R00771, EC 5.3.1.9). Catalysed by glucose-6-phosphate isomerase: pgi.
Cys-Gly <=> Glycine + L-Cysteine. Cys-Gly + H2O <=> L-Cysteine + Glycine (R00899, EC 3.4.11.1). Catalysed by leucyl aminopeptidase: M8445_10025.
R-S-Cysteinylglycine <=> S-Substituted L-cysteine. R-S-Cysteinylglycine + H2O <=> S-Substituted L-cysteine + Glycine (R04951, EC 3.4.11.1). Catalysed by leucyl aminopeptidase: M8445_10025.
Nitroalkane <=> Nitrite. Ethylnitronate + Oxygen + Reduced FMN <=> Acetaldehyde + Nitrite + FMN + H2O (R00025, EC 1.13.12.16). Catalysed by nitronate monooxygenase: M8445_14340.
Peptide <=> L-Proline. Peptide + H2O <=> L-Proline + Peptide (R00135, EC 3.4.11.5). Catalysed by proline iminopeptidase: M8445_02045.
L-Asparagine <=> L-Aspartate. L-Asparagine + H2O <=> L-Aspartate + Ammonia (R00485, EC 3.5.1.1). Catalysed by L-asparaginase: M8445_03155.
ITP <=> IDP. ITP + H2O <=> IDP + Orthophosphate (R00719, EC 3.6.1.73). Catalysed by inosine/xanthosine triphosphatase: M8445_13455.
ITP <=> IMP. ITP + H2O <=> IMP + Diphosphate (R00720, EC 3.6.1.66). Catalysed by XTP/dITP diphosphohydrolase: rdgB.
ITP <=> IDP. ATP + IDP <=> ADP + ITP (R00722, EC 2.7.4.6). Catalysed by nucleoside-diphosphate kinase: ndk.
D-Sorbitol <=> D-Fructose. D-Sorbitol + NAD+ <=> D-Fructose + NADH + H+ (R00875, EC 1.1.1.14). Catalysed by L-iditol 2-dehydrogenase: M8445_15210.
ADP-ribose <=> D-Ribose 5-phosphate. ADP-ribose + H2O <=> AMP + D-Ribose 5-phosphate (R01054, EC 3.6.1.13, 3.6.1.-). Catalysed by ADP-ribose diphosphatase: M8445_02735, M8445_09855.
O-Acetyl-L-homoserine <=> L-Homocysteine. O-Acetyl-L-homoserine + Hydrogen sulfide <=> L-Homocysteine + Acetate (R01287, EC 2.5.1.49). Catalysed by O-acetylhomoserine (thiol)-lyase: M8445_06750, M8445_14895.
Acyl-[acyl-carrier protein] <=> trans-2,3-Dehydroacyl-[acyl-carrier protein]. Acyl-[acyl-carrier protein] + NADP+ <=> trans-2,3-Dehydroacyl-[acyl-carrier protein] + NADPH + H+ (R01404, EC 1.3.1.10). Catalysed by enoyl-[acyl-carrier protein] reductase I: M8445_06310.
Cob(I)alamin <=> Cobamide coenzyme. ATP + Cob(I)alamin <=> Triphosphate + Cobamide coenzyme (R01492, EC 2.5.1.17). Catalysed by cob(I)alamin adenosyltransferase: M8445_14820; cob(I)alamin adenosyltransferase: cobO.
Deoxycytidine <=> dCMP. dCMP + H2O <=> Deoxycytidine + Orthophosphate (R01664, EC 3.1.3.5). Catalysed by 5'-nucleotidase: M8445_00735, M8445_10000; 5'/3'-nucleotidase: surE.
Butanoylphosphate <=> Butanoic acid. ATP + Butanoic acid <=> ADP + Butanoylphosphate (R01688, EC 2.7.2.7). Catalysed by butyrate kinase: M8445_00535.
Pyridoxal <=> Pyridoxine. Pyridoxine + NADP+ <=> Pyridoxal + NADPH + H+ (R01708, EC 1.1.1.65). Catalysed by pyridoxine 4-dehydrogenase: M8445_01625.
Pyridoxal <=> Pyridoxamine. Pyridoxamine + H2O + Oxygen <=> Pyridoxal + Ammonia + Hydrogen peroxide (R01710, EC 1.4.3.5). Catalysed by pyridoxamine 5'-phosphate oxidase: pdxH.
Pyridoxal <=> Pyridoxine. Pyridoxine + Oxygen <=> Pyridoxal + Hydrogen peroxide (R01711, EC 1.4.3.5). Catalysed by pyridoxamine 5'-phosphate oxidase: pdxH.
(R)-S-Lactoylglutathione <=> (R)-Lactate. (R)-S-Lactoylglutathione + H2O <=> Glutathione + (R)-Lactate (R01736, EC 3.1.2.6). Catalysed by hydroxyacylglutathione hydrolase: M8445_06015.
O-Acetyl-L-homoserine <=> L-Homoserine. Acetyl-CoA + L-Homoserine <=> CoA + O-Acetyl-L-homoserine (R01776, EC 2.3.1.31). Catalysed by homoserine O-acetyltransferase/O-succinyltransferase: M8445_14890.
O-Acetyl-L-homoserine <=> L-Homocysteine. O-Acetyl-L-homoserine + Thiosulfate + Thioredoxin + H+ <=> L-Homocysteine + Sulfite + Thioredoxin disulfide + Acetate (R02026). Catalysed by O-acetylhomoserine (thiol)-lyase: M8445_06750, M8445_14895.
Imidazole-4-acetaldehyde <=> Imidazole-4-acetate. Imidazole-4-acetaldehyde + NAD+ + H2O <=> Imidazole-4-acetate + NADH + H+ (R04065, EC 1.2.1.3). Catalysed by aldehyde dehydrogenase (NAD+): M8445_07205.
Nicotinamide-beta-riboside <=> Nicotinamide. Nicotinamide-beta-riboside + Orthophosphate <=> Nicotinamide + alpha-D-Ribose 1-phosphate (R02294, EC 2.4.2.1). Catalysed by purine-nucleoside phosphorylase: M8445_01400, deoD.
Nicotinamide-beta-riboside <=> Nicotinamide D-ribonucleotide. Nicotinamide D-ribonucleotide + H2O <=> Nicotinamide-beta-riboside + Orthophosphate (R02323, EC 3.1.3.5). Catalysed by 5'-nucleotidase: M8445_00735, M8445_10000; 5'/3'-nucleotidase: surE.
Nicotinamide D-ribonucleotide <=> NAD+. NAD+ + H2O <=> AMP + Nicotinamide D-ribonucleotide (R00103, EC 3.6.1.22). Catalysed by NAD+ diphosphatase: nudC.
Nicotinamide D-ribonucleotide <=> NAD+. ATP + Nicotinamide D-ribonucleotide <=> Diphosphate + NAD+ (R00137, EC 2.7.7.1). Catalysed by HTH-type transcriptional regulator, transcriptional repressor of NAD biosynthesis genes: M8445_06770; bifunctional NMN adenylyltransferase/nudix hydrolase: M8445_06910.
Nicotinamide D-ribonucleotide <=> Nicotinamide. Nicotinamide D-ribonucleotide + Diphosphate <=> Nicotinamide + 5-Phospho-alpha-D-ribose 1-diphosphate (R01271, EC 2.4.2.12). Catalysed by nicotinamide phosphoribosyltransferase: M8445_06795.
Nicotinamide-beta-riboside <=> Nicotinamide D-ribonucleotide. ATP + Nicotinamide-beta-riboside <=> ADP + Nicotinamide D-ribonucleotide (R02324, EC 2.7.1.22). Catalysed by HTH-type transcriptional regulator, transcriptional repressor of NAD biosynthesis genes: M8445_06770.
Deoxycytidine <=> Deoxyuridine. Deoxycytidine + H2O <=> Deoxyuridine + Ammonia (R02485, EC 3.5.4.5). Catalysed by cytidine deaminase: cdd.
Deoxyuridine <=> dUMP. ATP + Deoxyuridine <=> ADP + dUMP (R02099, EC 2.7.1.21). Catalysed by thymidine kinase: M8445_00110.
Deoxyuridine <=> dUMP. dUMP + H2O <=> Deoxyuridine + Orthophosphate (R02102, EC 3.1.3.5). Catalysed by 5'-nucleotidase: M8445_00735, M8445_10000; 5'/3'-nucleotidase: surE.
Deoxyuridine <=> Uracil. Deoxyuridine + Orthophosphate <=> Uracil + 2-Deoxy-D-ribose 1-phosphate (R02484, EC 2.4.2.2, 2.4.2.1). Catalysed by pyrimidine-nucleoside phosphorylase: M8445_05475; purine-nucleoside phosphorylase: M8445_01400, deoD.
beta-D-Fructose 6-phosphate <=> alpha-D-Glucose 6-phosphate. alpha-D-Glucose 6-phosphate <=> beta-D-Fructose 6-phosphate (R02740, EC 5.3.1.9). Catalysed by glucose-6-phosphate isomerase: pgi.
2-Deoxy-D-ribose 1-phosphate <=> 2-Deoxy-D-ribose 5-phosphate (R02749, EC 5.4.2.7). Catalysed by phosphopentomutase: M8445_02275.
2-Deoxy-D-ribose 5-phosphate <=> D-Glyceraldehyde 3-phosphate. 2-Deoxy-D-ribose 5-phosphate <=> D-Glyceraldehyde 3-phosphate + Acetaldehyde (R01066, EC 4.1.2.4). Catalysed by deoxyribose-phosphate aldolase: deoC (M8445_13580).
3-Oxoacyl-[acyl-carrier protein] <=> (3R)-3-Hydroxyacyl-[acyl-carrier protein]. (3R)-3-Hydroxyacyl-[acyl-carrier protein] + NADP+ <=> 3-Oxoacyl-[acyl-carrier protein] + NADPH + H+ (R02767, EC 1.1.1.100). Catalysed by 3-oxoacyl-[acyl-carrier protein] reductase: M8445_00725, tmpR, fabG, M8445_08560.
(3R)-3-Hydroxyacyl-[acyl-carrier protein] <=> trans-2,3-Dehydroacyl-[acyl-carrier protein]. (3R)-3-Hydroxyacyl-[acyl-carrier protein] <=> trans-2,3-Dehydroacyl-[acyl-carrier protein] + H2O (R10208, EC 4.2.1.59). Catalysed by 3-hydroxyacyl-[acyl-carrier-protein] dehydratase: fabZ.
UDP-N-acetylmuramoyl-L-alanine <=> UDP-N-acetylmuramoyl-L-alanyl-D-glutamate. ATP + UDP-N-acetylmuramoyl-L-alanine + D-Glutamate <=> ADP + Orthophosphate + UDP-N-acetylmuramoyl-L-alanyl-D-glutamate (R02783, EC 6.3.2.9). Catalysed by UDP-N-acetylmuramoylalanine--D-glutamate ligase: murD (M8445_00810).
UDP-N-acetylmuramoyl-L-alanyl-gamma-D-glutamyl-L-lysine <=> UDPMurNAc(oyl-L-Ala-D-gamma-Glu-L-Lys-D-Ala-D-Ala). ATP + UDP-N-acetylmuramoyl-L-alanyl-gamma-D-glutamyl-L-lysine + D-Alanyl-D-alanine <=> ADP + Orthophosphate + UDPMurNAc(oyl-L-Ala-D-gamma-Glu-L-Lys-D-Ala-D-Ala) (R04573, EC 6.3.2.10). Catalysed by UDP-N-acetylmuramoyl-tripeptide--D-alanyl-D-alanine ligase: murF.
UDPMurNAc(oyl-L-Ala-D-gamma-Glu-L-Lys-D-Ala-D-Ala) <=> MurAc(oyl-L-Ala-D-gamma-Glu-L-Lys-D-Ala-D-Ala)-diphospho-undecaprenol. UDPMurNAc(oyl-L-Ala-D-gamma-Glu-L-Lys-D-Ala-D-Ala) + di-trans,poly-cis-Undecaprenyl phosphate <=> UMP + MurAc(oyl-L-Ala-D-gamma-Glu-L-Lys-D-Ala-D-Ala)-diphospho-undecaprenol (R05629, EC 2.7.8.13). Catalysed by phospho-N-acetylmuramoyl-pentapeptide-transferase: M8445_11850.
MurAc(oyl-L-Ala-D-gamma-Glu-L-Lys-D-Ala-D-Ala)-diphospho-undecaprenol <=> Undecaprenyl-diphospho-N-acetylmuramoyl-(N-acetylglucosamine)-L-alanyl-gamma-D-glutamyl-L-lysyl-D-alanyl-D-alanine. MurAc(oyl-L-Ala-D-gamma-Glu-L-Lys-D-Ala-D-Ala)-diphospho-undecaprenol + UDP-N-acetyl-alpha-D-glucosamine <=> Undecaprenyl-diphospho-N-acetylmuramoyl-(N-acetylglucosamine)-L-alanyl-gamma-D-glutamyl-L-lysyl-D-alanyl-D-alanine + UDP (R05662, EC 2.4.1.227). Catalysed by UDP-N-acetylglucosamine--N-acetylmuramyl-(pentapeptide) pyrophosphoryl-undecaprenol N-acetylglucosamine transferase: murG.
XTP <=> Xanthosine 5'-phosphate. XTP + H2O <=> Xanthosine 5'-phosphate + Diphosphate (R02720, EC 3.6.1.66). Catalysed by XTP/dITP diphosphohydrolase: rdgB.
Pantetheine <=> Pantetheine 4'-phosphate. ATP + Pantetheine <=> ADP + Pantetheine 4'-phosphate (R02971, EC 2.7.1.33). Catalysed by type III pantothenate kinase: M8445_02415.
3-Mercaptolactate <=> Mercaptopyruvate. 3-Mercaptolactate + NAD+ <=> Mercaptopyruvate + NADH + H+ (R03104, EC 1.1.1.27). Catalysed by L-lactate dehydrogenase: M8445_05830.
UDP-N-acetylmuramoyl-L-alanine <=> UDP-N-acetylmuramate. ATP + UDP-N-acetylmuramate + L-Alanine <=> ADP + Orthophosphate + UDP-N-acetylmuramoyl-L-alanine (R03193, EC 6.3.2.8). Catalysed by UDP-N-acetylmuramate--alanine ligase: murC (M8445_13130).
4-Trimethylammoniobutanal <=> 4-Trimethylammoniobutanoate. 4-Trimethylammoniobutanal + NAD+ + H2O <=> 4-Trimethylammoniobutanoate + NADH + H+ (R03283, EC 1.2.1.3). Catalysed by aldehyde dehydrogenase (NAD+): M8445_07205.
2-Carboxy-2,5-dihydro-5-oxofuran-2-acetate <=> 2-Oxo-2,3-dihydrofuran-5-acetate. 2-Carboxy-2,5-dihydro-5-oxofuran-2-acetate <=> 2-Oxo-2,3-dihydrofuran-5-acetate + CO2 (R03470, EC 4.1.1.44). Catalysed by 4-carboxymuconolactone decarboxylase: M8445_00410, M8445_10490.
2',3'-Cyclic AMP <=> 3'-AMP. 2',3'-Cyclic AMP + H2O <=> 3'-AMP (R03537, EC 3.1.4.16). Catalysed by 2',3'-cyclic-nucleotide 2'-phosphodiesterase / 3'-nucleotidase: cpdB (M8445_11560); 2',3'-cyclic-nucleotide 2'-phosphodiesterase / phosphoenolpyruvate phosphatase: M8445_09270.
3'-AMP <=> Adenosine. 3'-AMP + H2O <=> Adenosine + Orthophosphate (R01562, EC 3.1.3.6). Catalysed by 2',3'-cyclic-nucleotide 2'-phosphodiesterase / 3'-nucleotidase: cpdB; 5'/3'-nucleotidase: surE.
2',3'-Cyclic UMP <=> 3'-UMP. 2',3'-Cyclic UMP + H2O <=> 3'-UMP (R03538, EC 3.1.4.16). Catalysed by 2',3'-cyclic-nucleotide 2'-phosphodiesterase / 3'-nucleotidase: cpdB; 2',3'-cyclic-nucleotide 2'-phosphodiesterase / phosphoenolpyruvate phosphatase: M8445_09270.
3'-UMP <=> Uridine. 3'-UMP + H2O <=> Uridine + Orthophosphate (R01877, EC 3.1.3.6). Catalysed by 2',3'-cyclic-nucleotide 2'-phosphodiesterase / 3'-nucleotidase: cpdB; 5'/3'-nucleotidase: surE.
Carbamate <=> Carbamoyl phosphate. ATP + Carbamate <=> ADP + Carbamoyl phosphate (R01395, EC 6.3.5.5). Catalysed by carbamoyl-phosphate synthase large subunit: carB; carbamoyl-phosphate synthase small subunit: carA.
Glutaminyl-tRNA <=> L-Glutamine. ATP + L-Glutamine + tRNA(Gln) <=> AMP + Diphosphate + Glutaminyl-tRNA (R03652, EC 6.1.1.18). Catalysed by glutaminyl-tRNA synthetase: M8445_05545.
Phylloquinone <=> Phylloquinol. Phylloquinone + NADH + H+ <=> Phylloquinol + NAD+ (R03816, EC 1.6.5.2). Catalysed by NAD(P)H dehydrogenase (quinone): wrbA; NAD(P)H dehydrogenase (quinone): M8445_12935.
Glutaminyl-tRNA <=> L-Glutamyl-tRNA(Gln). Glutaminyl-tRNA + L-Glutamate + Orthophosphate + ADP <=> L-Glutamyl-tRNA(Gln) + L-Glutamine + ATP + H2O (R03905, EC 6.3.5.7). Catalysed by aspartyl-tRNA(Asn)/glutamyl-tRNA(Gln) amidotransferase subunit A: gatA (M8445_09140); aspartyl-tRNA(Asn)/glutamyl-tRNA(Gln) amidotransferase subunit B: gatB (M8445_08155); aspartyl-tRNA(Asn)/glutamyl-tRNA(Gln) amidotransferase subunit C: gatC (M8445_07940).
2',3'-Cyclic CMP <=> 3'-CMP. 2',3'-Cyclic CMP + H2O <=> 3'-CMP (R03929, EC 3.1.4.16). Catalysed by 2',3'-cyclic-nucleotide 2'-phosphodiesterase / 3'-nucleotidase: cpdB; 2',3'-cyclic-nucleotide 2'-phosphodiesterase / phosphoenolpyruvate phosphatase: M8445_09270.
3'-CMP <=> Cytidine. 3'-CMP + H2O <=> Cytidine + Orthophosphate (R02370, EC 3.1.3.6). Catalysed by 2',3'-cyclic-nucleotide 2'-phosphodiesterase / 3'-nucleotidase: cpdB; 5'/3'-nucleotidase: surE.
alpha-D-Galactosyl-(1->4)-beta-D-galactosyl-(1->4)-beta-D-glucosyl-(1<->1)-ceramide <=> Lactosylceramide. alpha-D-Galactosyl-(1->4)-beta-D-galactosyl-(1->4)-beta-D-glucosyl-(1<->1)-ceramide + H2O <=> D-Galactose + Lactosylceramide (R03618, EC 3.2.1.22). Catalysed by alpha-galactosidase: M8445_14240.
2-Methylbut-2-enoyl-CoA <=> (S)-2-Methylbutanoyl-CoA. (S)-2-Methylbutanoyl-CoA + Acceptor <=> 2-Methylbut-2-enoyl-CoA + Reduced acceptor (R03172, EC 1.3.8.7). Catalysed by acyl-CoA dehydrogenase: M8445_12665, M8445_16125.
Phenylpropanoate <=> cis-3-(Carboxy-ethyl)-3,5-cyclo-hexadiene-1,2-diol. Phenylpropanoate + Oxygen + NADH + H+ <=> cis-3-(Carboxy-ethyl)-3,5-cyclo-hexadiene-1,2-diol + NAD+ (R06782, EC 1.14.12.19). Catalysed by 3-phenylpropionate/trans-cinnamate dioxygenase ferredoxin component: M8445_08625.
5-Hydroxyindoleacetaldehyde <=> 5-Hydroxyindoleacetate. 5-Hydroxyindoleacetaldehyde + NAD+ + H2O <=> 5-Hydroxyindoleacetate + H+ + NADH (R04903, EC 1.2.1.3). Catalysed by aldehyde dehydrogenase (NAD+): M8445_07205.
L-Selenocystathionine <=> Selenohomocysteine. L-Selenocystathionine + H2O <=> Selenohomocysteine + Ammonia + Pyruvate (R04941, EC 4.4.1.13). Catalysed by cysteine-S-conjugate beta-lyase: M8445_10320.
Selenohomocysteine <=> L-Selenomethionine. Selenohomocysteine + 5-Methyltetrahydropteroyltri-L-glutamate <=> L-Selenomethionine + Tetrahydropteroyltri-L-glutamate (R09365, EC 2.1.1.13). Catalysed by 5-methyltetrahydrofolate--homocysteine methyltransferase: metH.
L-Selenomethionine <=> Methaneselenol. L-Selenomethionine + H2O <=> Methaneselenol + Ammonia + 2-Oxobutanoate (R04770, EC 4.4.1.11). Catalysed by methionine-gamma-lyase: M8445_15380.
L-Selenomethionine <=> Selenomethionyl-tRNA(Met). ATP + L-Selenomethionine + tRNA(Met) <=> AMP + Diphosphate + Selenomethionyl-tRNA(Met) (R04773, EC 6.1.1.10). Catalysed by methionyl-tRNA synthetase: metG (M8445_09675).
2',3'-Cyclic GMP <=> Guanosine 3'-phosphate. 2',3'-Cyclic GMP + H2O <=> Guanosine 3'-phosphate (R05135, EC 3.1.4.16). Catalysed by 2',3'-cyclic-nucleotide 2'-phosphodiesterase / 3'-nucleotidase: cpdB; 2',3'-cyclic-nucleotide 2'-phosphodiesterase / phosphoenolpyruvate phosphatase: M8445_09270.
Guanosine 3'-phosphate <=> Guanosine. Guanosine 3'-phosphate + H2O <=> Guanosine + Orthophosphate (R02148, EC 3.1.3.6). Catalysed by 2',3'-cyclic-nucleotide 2'-phosphodiesterase / 3'-nucleotidase: cpdB; 5'/3'-nucleotidase: surE.
trans-3-Chloroacrylic acid <=> trans-3-Chloroallyl aldehyde. trans-3-Chloroallyl aldehyde + H2O <=> trans-3-Chloroacrylic acid + 2 H+ (R05237, EC 1.2.1.3). Catalysed by aldehyde dehydrogenase (NAD+): M8445_07205.
cis-3-Chloroacrylic acid <=> cis-3-Chloroallyl aldehyde. cis-3-Chloroallyl aldehyde + H2O <=> cis-3-Chloroacrylic acid + 2 H+ (R05238, EC 1.2.1.3). Catalysed by aldehyde dehydrogenase (NAD+): M8445_07205.
Chloroacetic acid <=> Chloroacetaldehyde. Chloroacetaldehyde + NAD+ + H2O <=> Chloroacetic acid + NADH + H+ (R05286, EC 1.2.1.3). Catalysed by aldehyde dehydrogenase (NAD+): M8445_07205.
Adipyl-CoA <=> 5-Carboxy-2-pentenoyl-CoA. Adipyl-CoA + FAD <=> 5-Carboxy-2-pentenoyl-CoA + FADH2 (R06943, EC 1.3.99.-). Catalysed by acyl-CoA dehydrogenase: M8445_08360.
cis-2-Chloro-4-carboxymethylenebut-2-en-1,4-olide <=> 2-Chloromaleylacetate. cis-2-Chloro-4-carboxymethylenebut-2-en-1,4-olide + H2O <=> 2-Chloromaleylacetate (R05511, EC 3.1.1.45). Catalysed by carboxymethylenebutenolidase: M8445_02020, M8445_05075.
4-Chlorocatechol <=> 5-Chloro-2-hydroxymuconic semialdehyde. 4-Chlorocatechol + Oxygen <=> 5-Chloro-2-hydroxymuconic semialdehyde (R05406, EC 1.13.11.2). Catalysed by catechol 2,3-dioxygenase: M8445_08615.
L-Allothreonine <=> Glycine. L-Allothreonine <=> Glycine + Acetaldehyde (R06171, EC 4.1.2.48). Catalysed by threonine aldolase: M8445_09620.
4-Fluoromuconolactone <=> 2-Maleylacetate. 4-Fluoromuconolactone + H2O <=> 2-Maleylacetate + Hydrofluoric acid (R08121, EC 3.1.1.45). Catalysed by carboxymethylenebutenolidase: M8445_02020, M8445_05075.
Linamarin <=> Acetone cyanohydrin. Linamarin + H2O <=> Acetone cyanohydrin + beta-D-Glucose (R10040, EC 3.2.1.21). Catalysed by beta-glucosidase: M8445_10755, M8445_15280; beta-glucosidase: M8445_03170, M8445_14110.
(S)-2-Aminobutanoate <=> 2-Oxobutanoate. (S)-2-Aminobutanoate + 2-Oxoglutarate <=> 2-Oxobutanoate + L-Glutamate (R10991, EC 2.6.1.42). Catalysed by branched-chain amino acid aminotransferase: M8445_09550.
Acyl-[acyl-carrier protein] <=> Acyl phosphate. Acyl-[acyl-carrier protein] + Orthophosphate <=> Acyl phosphate + Acyl-carrier protein (R12240, EC 2.3.1.274). Catalysed by phosphate acyltransferase: plsX (M8445_00925).
Daidzin <=> Daidzein. Daidzin + H2O <=> Daidzein + beta-D-Glucose (R13051, EC 3.2.1.21). Catalysed by beta-glucosidase: M8445_10755, M8445_15280; beta-glucosidase: M8445_03170, M8445_14110.
Acyl-[acyl-carrier protein] + Malonyl-[acyl-carrier protein] <=> 3-Oxoacyl-[acyl-carrier protein] + CO2 + Acyl-carrier protein (R02768, EC 2.3.1.179). Catalysed by 3-oxoacyl-[acyl-carrier-protein] synthase II: fabF.

[Other genes on the map]
M8445_05430: V-type ATP synthase subunit A [K02117; EC 7.1.2.2, 7.2.2.1]
M8445_05435: V-type ATP synthase subunit B [K02118]
M8445_05420: V-type ATPase subunit [K02119]
M8445_05440: V-type ATP synthase subunit D [K02120]
M8445_05415: V-type ATP synthase subunit E [K02121]
M8445_05425: V-type ATP synthase subunit F [K02122]
M8445_05405: V-type ATP synthase subunit I [K02123]
M8445_05410: V-type ATP synthase subunit K [K02124]
M8445_08385: b(o/a)3-type cytochrome-c oxidase subunit 1 [K02274; EC 7.1.1.9]
coxB (M8445_02955): cytochrome c oxidase subunit II [K02275; EC 7.1.1.9]
M8445_08380: cytochrome C oxidase subunit II [K02275; EC 7.1.1.9]
M8445_09185: penicillin-binding protein 2 [K03587; EC 3.4.16.4]
M8445_00005: NAD(P)/FAD-dependent oxidoreductase [K03885; EC 1.6.5.9]
M8445_10745: transglycosylase domain-containing protein [K05366; EC 2.4.99.28, 3.4.16.4]
M8445_13600: penicillin-binding transpeptidase domain-containing protein [K05515; EC 3.4.16.4]
M8445_02145: D-alanyl-D-alanine carboxypeptidase [K07259; EC 3.4.16.4, 3.4.21.-]
M8445_02960: cbb3-type cytochrome c oxidase subunit I [K15408; EC 7.1.1.9]

[Modules complete in this genome]
Valine/isoleucine biosynthesis, pyruvate => valine / 2-oxobutanoate => isoleucine (M00019)
Shikimate pathway, phosphoenolpyruvate + erythrose-4P => chorismate (M00022)
Tryptophan biosynthesis, chorismate => tryptophan (M00023)
C10-C20 isoprenoid biosynthesis, bacteria (M00364)
Histidine biosynthesis, PRPP => histidine (M00026)
Lysine biosynthesis, mediated by LysW, 2-aminoadipate => lysine (M00031)
Pyrimidine degradation, uracil => beta-alanine, thymine => 3-aminoisobutanoate (M00046)
De novo purine biosynthesis, PRPP + glutamine => IMP (M00048)
Adenine ribonucleotide biosynthesis, IMP => ADP,ATP (M00049)
Guanine ribonucleotide biosynthesis, IMP => GDP,GTP (M00050)
Pyrimidine ribonucleotide biosynthesis, UMP => UDP/UTP,CDP/CTP (M00052)
Deoxyribonucleotide biosynthesis, ADP/GDP/CDP/UDP => dATP/dGTP/dCTP/dUTP (M00053)
beta-Oxidation, acyl-CoA synthesis (M00086)
NADH:quinone oxidoreductase, prokaryotes (M00144)
Succinate dehydrogenase, prokaryotes (M00149)
Citrate cycle, first carbon oxidation, oxaloacetate => 2-oxoglutarate (M00010)
Citrate cycle, second carbon oxidation, 2-oxoglutarate => oxaloacetate (M00011)
Glyoxylate cycle (M00012)
Glycolysis, core module involving three-carbon compounds (M00002)
Gluconeogenesis, oxaloacetate => fructose-6P (M00003)
PRPP biosynthesis, ribose-5P => PRPP (M00005)
Lysine biosynthesis, 2-oxoglutarate => 2-oxoadipate (M00433)
Pentose phosphate pathway, oxidative phase, glucose-6P => ribulose-5P (M00006)
Glycolysis (Embden-Meyerhof pathway), glucose => pyruvate (M00001)
Citrate cycle (TCA cycle, Krebs cycle) (M00009)
Proline biosynthesis, glutamate => proline (M00015)
Threonine biosynthesis, aspartate => homoserine => threonine (M00018)
Coenzyme A biosynthesis, pantothenate => CoA (M00120)
Cobalamin biosynthesis, cobyrinate a,c-diamide => cobalamin (M00122)
C5 isoprenoid biosynthesis, non-mevalonate pathway (M00096)
Lycopene biosynthesis, geranylgeranyl-PP => lycopene (M00097)
Assimilatory sulfate reduction, sulfate => H2S (M00176)
Cytochrome c oxidase, prokaryotes (M00155)
Glycine cleavage system (M00621)
Galactose degradation, Leloir pathway, galactose => alpha-D-glucose-1P (M00632)
UDP-Gal biosynthesis, Gal => UDP-Gal (M00554)
Trehalose biosynthesis, D-glucose-1P => trehalose (M00565)
Isoleucine biosynthesis, threonine => 2-oxobutanoate => isoleucine (M00570)
Phosphate acetyltransferase-acetate kinase pathway, acetyl-CoA => acetate (M00579)
Leucine biosynthesis, 2-oxoisovalerate => 2-oxoisocaproate (M00432)
Fatty acid biosynthesis, initiation (M00082)
Fatty acid biosynthesis, elongation (M00083)
CAM (Crassulacean acid metabolism), dark (M00168)
Pyruvate oxidation, pyruvate => acetyl-CoA (M00307)
Arginine biosynthesis, ornithine => arginine (M00844)
Glycogen degradation, glycogen => glucose-6P (M00855)
dTDP-L-Rha biosynthesis, Glc-1P => dTDP-L-Rha (M00793)
Glycogen biosynthesis, glucose-1P => glycogen/starch (M00854)
Lipoic acid biosynthesis, plants and bacteria, octanoyl-ACP => dihydrolipoyl-E2/H (M00881)
Molybdenum cofactor biosynthesis, GTP => molybdenum cofactor (M00880)
Proline degradation, proline => glutamate (M00970)
Proline metabolism (M00972)
Guanine ribonucleotide degradation, GMP => Urate (M00959)
UDP-GlcNAc biosynthesis, prokaryotes, Fru-6P => UDP-GlcNAc (M00909)
Adenine ribonucleotide degradation, AMP => Urate (M00958)
Pyridoxal phosphate biosynthesis, R5P + glyceraldehyde-3P + glutamine => pyridoxal-P (M00916)
Menaquinone biosynthesis, futalosine pathway (M00930)
UDP-MurNAc biosynthesis, Fru-6P => UDP-MurNAc (M00995)
PreQ1 biosynthesis, GTP => 7-Aminomethyl-7-deazaguanine (M00988)
